blankName (saracardoso/Metabolic_Models): Fatty acid oxidation (part 1 of 3)
Organism: Homo sapiens
455 reactions and 65 genes.

1. Transport into the Mitochondria (Carnitine)
   ocosatetraenoylcarnitine [cytosol] <-> ocosatetraenoylcarnitine [mitochondria]
   Genes: SLC25A20

2. Aldehyde Dehydrogenase (Pristanal, NAD)
   H2O + NAD+ + 2(S)-pristanal -> 2 H+ + NADH + pristanic acid  (cytosol)
   Genes: ALDH3A2
   Evidence: PMID 11591435, 8528251

3. Fatty-Acid- Coenzyme A Ligase, EC 6.2.1.3
   ATP + CoA + pristanic acid -> AMP + PPi + Pristanoyl Coenzyme A  (cytosol)
   Genes: SLC27A2
   Evidence: PMID 11591435

4. Transport into the Mitochondria (Carnitine)
   eicosanoylcarnitine [cytosol] <-> eicosanoylcarnitine [mitochondria]
   Genes: SLC25A20

5. C160 Transport into the Mitochondria
   L-palmitoylcarnitine [cytosol] <-> L-palmitoylcarnitine [mitochondria]
   Genes: SLC25A20
   Evidence: PMID 14598172

6. C161 Transport into the Mitochondria, EC 2.3.1.21
   palmitoleoyl-carnitine [cytosol] -> palmitoleoyl-carnitine [mitochondria]
   Genes: SLC25A20 Closed in the default model.

7. C180 Transport into the Mitochondria
   stearoylcarnitine [cytosol] -> stearoylcarnitine [mitochondria]
   Genes: SLC25A20
   Evidence: PMID 14598172 Closed in the default model.

8. Arachidonic Acid Transport into the Mitochondria
   arachidonyl-carnitine [cytosol] -> arachidonyl-carnitine [mitochondria]
   Genes: SLC25A20
   Evidence: PMID 14598172 Closed in the default model.

9. C226 Transport into the Mitochondria
   docosahexaenoylcarnitine [cytosol] <-> docosahexaenoylcarnitine [mitochondria]
   Evidence: PMID 14598172

10. Transport into the Mitochondria (Carnitine)
   (7Z,10Z,13Z,16Z,19Z)-docosapentaenoylcarnitine [cytosol] <-> (7Z,10Z,13Z,16Z,19Z)-docosapentaenoylcarnitine [mitochondria]
   Genes: SLC25A20

11. Transport into the Mitochondria (Carnitine), EC 3.5.4.12
   (4Z,7Z,10Z,13Z,16Z)-docosapentaenoylcarnitine [cytosol] -> (4Z,7Z,10Z,13Z,16Z)-docosapentaenoylcarnitine [mitochondria]
   Genes: SLC25A20 Closed in the default model.

12. Transport into the Mitochondria (Carnitine)
   eicosatrienoylcarnitine [cytosol] <-> eicosatrienoylcarnitine [mitochondria]
   Genes: SLC25A20

13. Transport of 2, 6 Dimethylheptanoyl Carnitine, Mitochondrial, EC 2.5.1.1
   2,6-dimethylheptanoyl-carnitine [cytosol] -> 2,6-dimethylheptanoyl-carnitine [mitochondria] Closed in the default model.

14. 4, 8 Dimethylnonanoyl Carnitine Transport, Mitochondrial, EC 2.3.1.21
   4,8-dimethylnonanoylcarnitine [cytosol] -> 4,8-dimethylnonanoylcarnitine [mitochondria]
   Evidence: PMID 9299016, 9819701 Closed in the default model.

15. Transport of 8Z,11Z,14Z,17Z-Eicosatetraenoylcarnitine, Mitochondrial
   (8Z,11Z,14Z,17Z)-eicosatetraenoylcarnitine [cytosol] -> (8Z,11Z,14Z,17Z)-eicosatetraenoylcarnitine [mitochondria]
   Genes: SLC25A20 Closed in the default model.

16. Fatty-Acid- Coenzyme A Ligase, EC 6.2.1.3
   ATP + CoA + elaidate <-> (2E)-octadecenoyl-CoA + AMP + PPi  (cytosol)
   Genes: ACSL1
   Evidence: PMID 15292367

17. Carnitine O-Palmitoyltransferase, EC 2.3.1.21
   (2E)-octadecenoyl-CoA + L-carnitine <-> (9E)-octadecenoylcarnitine + CoA  (cytosol)
   Genes: CPT1A or CPT1C or CPT1B

18. Transport of (9E)-Octadecenoylcarnitine, Mitochondrial, EC 2.3.1.21
   (9E)-octadecenoylcarnitine [cytosol] <-> (9E)-octadecenoylcarnitine [mitochondria]
   Genes: SLC25A20

19. Carnitine Transferase, EC 2.6.1.1
   (9E)-octadecenoylcarnitine + CoA <-> (2E)-octadecenoyl-CoA + L-carnitine  (mitochondria)
   Genes: CPT2

20. Beta Oxidation Fatty Acid, EC 4.2.1.74
   (2E)-octadecenoyl-CoA + 5 CoA + 4 FAD + 5 H2O + 5 NAD+ -> 5 acetyl-CoA + 4 FADH2 + 5 H+ + 5 NADH + octanoyl-CoA  (mitochondria)
   Genes: ACADM or ACADS

21. Acetyl Coenzyme A C-Acyltransferase, EC 2.3.1.16
   CoA + 3-Oxo-Cis-8-Tetradecenoyl Coenzyme A <-> acetyl-CoA + Cis-6-Dodecenoyl Coenzyme A  (mitochondria)
   Genes: HADHA or HADHB or ACAA2
   Evidence: PMID 10407780, 7775433

22. Acyl Coenzyme A Oxidase, EC 1.3.3.6
   O2 + Cis-6-Dodecenoyl Coenzyme A -> H2O2 + trans,cis-lauro-2,6-dienoyl-CoA  (mitochondria)
   Genes: ACOX1
   Evidence: PMID 11356164, 7775433

23. Beta Oxidation of Med/Long Chain Fatty Acid, EC 1.3.99.3
   3 CoA + 3 FAD + 3 H2O + 3 NAD+ + octanoyl-CoA -> 4 acetyl-CoA + 3 FADH2 + 3 H+ + 3 NADH  (mitochondria)
   Genes: ACADM or ACADS
   Evidence: PMID 2565344, 3035565

24. Trans-Oct-2-Enoyl Coenzyme A Reductase, EC 1.3.1.38
   NADP+ + octanoyl-CoA <-> (2E)-octenoyl-CoA + H+ + NADPH  (mitochondria)
   Genes: PECR or MECR
   Evidence: PMID 12654921

25. Acyl-CoA Oxidase, EC 1.3.3.6
   octanoyl-CoA + ubiquinone -> (2E)-octenoyl-CoA + ubiquinol  (mitochondria)
   Genes: ACOX3 or ACOX1
   Evidence: PMID 17603022, 1774065, 3597357, 6240978, 7876265 Closed in the default model.

26. Fatty Acid Beta Oxidation (C8->C6), Mitochondrial
   CoA + FAD + H2O + NAD+ + octanoyl-CoA -> acetyl-CoA + FADH2 + H+ + hexanoyl-CoA + NADH  (mitochondria)
   Genes: ACADM and ECHS1 and HADH and ACAA2
   Evidence: PMID 20195903, 20490924, 17143551 Closed in the default model.

27. Trans-Hex-2-Enoyl Coenzyme A Reductase, EC 1.3.1.38
   (2E)-hexenoyl-CoA + H+ + NADPH <-> hexanoyl-CoA + NADP+  (mitochondria)
   Genes: PECR or MECR
   Evidence: PMID 12654921

28. Acyl-CoA Oxidase, EC 1.3.3.6
   hexanoyl-CoA + ubiquinone -> (2E)-hexenoyl-CoA + ubiquinol  (mitochondria)
   Genes: ACOX3 or ACOX1
   Evidence: PMID 17603022, 1774065, 3597357, 6240978, 7876265 Closed in the default model.

29. Fatty Acid Beta Oxidation (C6:1->C4:0), Mitochondrial
   (2E)-hexenoyl-CoA + CoA + H2O + NAD+ -> acetyl-CoA + butyryl-CoA + H+ + NADH  (mitochondria)
   Genes: ECHS1 and HADH and ACAA2
   Evidence: PMID 20195903, 20490924, 17143551 Closed in the default model.

30. Fatty Acid Beta Oxidation (C4->C2), Mitochondrial
   butyryl-CoA + CoA + FAD + H2O + NAD+ -> 2 acetyl-CoA + FADH2 + H+ + NADH  (mitochondria)
   Genes: ACADS and ECHS1 and HADH and ACAA2
   Evidence: PMID 20195903, 20490924, 17143551 Closed in the default model.

31. Fatty Acid Beta Oxidation (C6->C4), Mitochondrial
   CoA + FAD + H2O + hexanoyl-CoA + NAD+ -> acetyl-CoA + butyryl-CoA + FADH2 + H+ + NADH  (mitochondria)
   Genes: ACADM and ECHS1 and HADH and ACAA2
   Evidence: PMID 20195903, 20490924, 17143551 Closed in the default model.

32. Acyl-Coenzyme A Hydrolase, Mitochondrial
   H2O + hexanoyl-CoA -> CoA + H+ + Hexanoate (N-C6:0)  (mitochondria) Closed in the default model.

33. C161 Transport into the Mitochondria, EC 2.3.1.21
   CoA + hexadecenoylcarnitine(9) <-> (2E)-hexadecenoyl-CoA + L-carnitine  (mitochondria)
   Genes: CPT2

34. Beta Oxidation Fatty Acid, EC 4.2.1.74
   (2E)-hexadecenoyl-CoA + 4 CoA + 3 FAD + 4 H2O + 4 NAD+ -> 4 acetyl-CoA + 3 FADH2 + 4 H+ + 4 NADH + octanoyl-CoA  (mitochondria)
   Genes: ACADM or ACADS

35. Transport of Octadecenoyl Coenzyme A into Mitochondrial Matrix, EC 2.3.1.21
   CoA + octadecenoylcarnitine(5) <-> L-carnitine + oleoyl-CoA  (mitochondria)
   Genes: CPT2
   Evidence: PMID 1528846, 1988962

36. Carnitine Transferase
   CoA + Alpha-Linolenyl Carnitine <-> L-carnitine + linolenoyl-CoA  (mitochondria)
   Genes: CPT2

37. Carnitine Transferase
   CoA + (9Z,12Z,15Z,18Z,21Z)-tetracosapentaenoylcarnitine <-> L-carnitine + (9Z,12Z,15Z,18Z,21Z)-tetracosapentaenoyl-CoA  (mitochondria)
   Genes: CPT2

38. Carnitine Transferase
   CoA + (6Z,9Z,12Z,15Z,18Z)-tetracosapentaenoylcarnitine <-> L-carnitine + (6Z,9Z,12Z,15Z,18Z)-tetracosapentaenoyl-CoA  (mitochondria)
   Genes: CPT2

39. Carnitine Transferase, EC 3.6.1.15
   CoA + (9Z,12Z,15Z,18Z)-tetracosatetraenoylcarnitine <-> L-carnitine + (9Z,12Z,15Z,18Z)-tetracosatetraenoyl-CoA  (mitochondria)
   Genes: CPT2

40. Active Transport
   L-carnitine [mitochondria] + propanoyl-CoA [cytosol] -> L-carnitine [cytosol] + propanoyl-CoA [mitochondria]
   Evidence: PMID 12133002, 4475632, 5810070 Closed in the default model.

41. Carnitine O-Palmitoyltransferase, EC 2.3.1.21
   L-carnitine + (2E)-hexadecenoyl-CoA <-> CoA + hexadecenoylcarnitine(9)  (cytosol)
   Genes: CPT1A or CPT1C or CPT1B

42. C161 Transport into the Mitochondria, EC 2.3.1.21
   hexadecenoylcarnitine(9) [cytosol] <-> hexadecenoylcarnitine(9) [mitochondria]
   Genes: SLC25A20

43. Transport of Octadecenoyl Coenzyme A into Mitochondrial Matrix, EC 2.3.1.21
   L-carnitine + oleoyl-CoA -> CoA + octadecenoylcarnitine(5)  (cytosol)
   Genes: CPT1A or CPT1C or CPT1B
   Evidence: PMID 1988962 Closed in the default model.

44. C181 Transport into the Mitochondria, EC 2.3.1.21
   octadecenoylcarnitine(5) [cytosol] -> octadecenoylcarnitine(5) [mitochondria]
   Genes: SLC25A20
   Evidence: PMID 14598172 Closed in the default model.

45. Carnitine Octadecenoyl Transferase
   CoA + octadecenoylcarnitine(5) <-> L-carnitine + oleoyl-CoA  (cytosol)
   Evidence: PMID 21749716

46. Carnitine O-Palmitoyltransferase, EC 2.3.1.21
   L-carnitine + linolenoyl-CoA <-> CoA + Alpha-Linolenyl Carnitine  (cytosol)
   Genes: CPT1A or CPT1C or CPT1B

47. Transport into the Mitochondria (Carnitine)
   Alpha-Linolenyl Carnitine [cytosol] <-> Alpha-Linolenyl Carnitine [mitochondria]
   Genes: SLC25A20

48. Production of Decanoylcarnitine
   decanoyl-CoA + L-carnitine <-> CoA + Decanoyl Carnitine  (cytosol)
   Genes: CPT1A or CPT1C or CPT1B
   Evidence: PMID 18767270, 18075239

49. Transport of Decanoyl Carnitine into Extra Cellular Space
   Decanoyl Carnitine [cytosol] -> Decanoyl Carnitine [extracellular]
   Evidence: PMID 19720082 Closed in the default model.

50. Production of Sebacoylcarnitine
   L-carnitine + Sebacoyl Coenzyme A -> CoA + Sebacoyl Carnitine  (cytosol)
   Genes: CPT1A or CPT1C or CPT1B
   Evidence: PMID 20173117 Closed in the default model.

51. Transport of Sebacoyl Carnitine into Cytosol
   Sebacoyl Carnitine [peroxisome] <-> Sebacoyl Carnitine [cytosol]
   Genes: SLC25A20
   Evidence: PMID 18264800

52. Transport of Sebacoyl Carnitine into Extra Cellular Space
   Sebacoyl Carnitine [cytosol] -> Sebacoyl Carnitine [extracellular]
   Evidence: PMID 6959231, 3119938 Closed in the default model.

53. Production of 3-Ohdecanoylcarnitinec
   L-carnitine + (S)-hydroxydecanoyl-CoA <-> CoA + 3-Hydroxydecanoylcarnitine  (cytosol)
   Genes: CPT1A or CPT1C or CPT1B
   Evidence: PMID 10657396, 15794660

54. Transport of 3-Hydroxydecanoyl Carnitine into Extra Cellular Space
   3-Hydroxydecanoylcarnitine [cytosol] -> 3-Hydroxydecanoylcarnitine [extracellular]
   Evidence: PMID 19720082 Closed in the default model.

55. Production of Dodecanoylcarnitine
   lauroyl-CoA + L-carnitine <-> CoA + Lauroyl Carnitine  (cytosol)
   Genes: CPT1A or CPT1C or CPT1B
   Evidence: PMID 12828998, 9498103, 3955080

56. Transport of Lauroyl Carnitine into Extra Cellular Space
   Lauroyl Carnitine [cytosol] -> Lauroyl Carnitine [extracellular]
   Evidence: PMID 21463612, 12828998, 9498103, 20026021 Closed in the default model.

57. Production of 3-Ohdodecanoylcarnitinec
   L-carnitine + (S)-3-hydroxydodecanoyl-CoA <-> CoA + 3-Hydroxydodecanoylcarnitine  (cytosol)
   Genes: CPT1A or CPT1C or CPT1B
   Evidence: PMID 10657396, 15794660

58. Transport of 3-Hydroxydodecanoyl Carnitine into Extra Cellular Space
   3-Hydroxydodecanoylcarnitine [cytosol] -> 3-Hydroxydodecanoylcarnitine [extracellular]
   Evidence: PMID 15535801 Closed in the default model.

59. Production of Myristoylcarnitine
   L-carnitine + myristoyl-CoA <-> CoA + tetradecanoylcarnitine  (cytosol)
   Genes: CPT1A or CPT1C or CPT1B
   Evidence: PMID 19137688, 15653102, 12403251

60. Production of 3-Hydroxytetradecenoyl Carnitine
   L-carnitine + 3-Hydroxy Tetradecenoyl-7 Coenzyme A <-> CoA + 3-Hydroxy Tetradecenoyl-7-Carnitine  (cytosol)
   Genes: CPT1A or CPT1C or CPT1B
   Evidence: PMID 21281499

61. Excretion of 3-Hydroxy Tetradecenoyl-7-Carnitine
   3-Hydroxy Tetradecenoyl-7-Carnitine [cytosol] -> 3-Hydroxy Tetradecenoyl-7-Carnitine [extracellular]
   Evidence: PMID 21281499 Closed in the default model.

62. Production of Tetradecadienoylcarnitine
   L-carnitine + Tetradecadienoyl Coenzyme A -> CoA + Tetradecadienoyl Carnitine  (cytosol)
   Genes: CPT1A or CPT1C or CPT1B
   Evidence: PMID 11433098 Closed in the default model.

63. Transport of Tetradecadienoyl Carnitine into Extra Cellular Space
   Tetradecadienoyl Carnitine [cytosol] -> Tetradecadienoyl Carnitine [extracellular]
   Evidence: PMID 19720082 Closed in the default model.

64. Production of 3-Hydroxytetradeca Dienoyl Carnitine
   L-carnitine + 3-Hydroxy Trans5,8Tetradecadienoyl Coenzyme A <-> CoA + 3-Hydroxy Trans5,8Tetradecadienoyl Carnitine  (cytosol)
   Genes: CPT1A or CPT1C or CPT1B
   Evidence: PMID 21281499

65. Excretion of 3-Hydroxy Trans5,8Tetradecadienoyl Carnitine
   3-Hydroxy Trans5,8Tetradecadienoyl Carnitine [cytosol] -> 3-Hydroxy Trans5,8Tetradecadienoyl Carnitine [extracellular]
   Evidence: PMID 21281499 Closed in the default model.

66. Production of 3-Hydroxytetradecanoylcarnitine
   L-carnitine + (S)-3-hydroxytetradecanoyl-CoA <-> CoA + 3-Hydroxy-Tetradecanoyl Carnitine  (cytosol)
   Genes: CPT1A or CPT1C or CPT1B
   Evidence: PMID 15896654

67. Transport of 3-Hydroxy-Tetradecanoyl Carnitine into Extra Cellular Space
   3-Hydroxy-Tetradecanoyl Carnitine [cytosol] -> 3-Hydroxy-Tetradecanoyl Carnitine [extracellular]
   Evidence: PMID 20583174 Closed in the default model.

68. Production of 3-Hydroxyhexadecenoylcarnitine
   L-carnitine + 3-Hydroxyhexadecenoyl Coenzyme A <-> CoA + 3-Hydroxyhexadecenoylcarnitine  (cytosol)
   Genes: CPT1A or CPT1C or CPT1B
   Evidence: PMID 15794660

69. Transport of 3-Hydroxyhexadecenoyl Carnitine into Extra Cellular Space
   3-Hydroxyhexadecenoylcarnitine [cytosol] -> 3-Hydroxyhexadecenoylcarnitine [extracellular]
   Evidence: PMID 19720082 Closed in the default model.

70. Production of 3-Hydroxy Hexadecadienoyl Carnitine
   L-carnitine + 3-Hydroxy Trans7,10-Hexadecadienoyl Coenzyme A <-> CoA + 3-Hydroxy Trans7,10-Hexadecadienoyl Carnitine  (cytosol)
   Genes: CPT1A or CPT1C or CPT1B
   Evidence: PMID 21281499

71. Excretion of 3-Hydroxy Trans7,10-Hexadecadienoyl Carnitine
   3-Hydroxy Trans7,10-Hexadecadienoyl Carnitine [cytosol] -> 3-Hydroxy Trans7,10-Hexadecadienoyl Carnitine [extracellular]
   Evidence: PMID 21281499 Closed in the default model.

72. Production of Hexadecanedioylcarnitine
   L-carnitine + Hexadecanedioyl Coenzyme A <-> CoA + Hexadecanedioic Acid Mono-L-Carnitine Ester  (cytosol)
   Genes: CPT1A or CPT1C or CPT1B
   Evidence: PMID 20173117

73. Transport of Hexadecanedioic Acid Mono-L-Carnitine Ester into Extra Cellular Space
   Hexadecanedioic Acid Mono-L-Carnitine Ester [cytosol] -> Hexadecanedioic Acid Mono-L-Carnitine Ester [extracellular]
   Evidence: PMID 2064600 Closed in the default model.

74. Production of 3-Hydroxyhexadecanoylcarnitinec
   L-carnitine + 3-Hydroxyhexadecanoyl Coenzyme A <-> CoA + 3-Hydroxyhexadecanoylcarnitine  (cytosol)
   Genes: CPT1A or CPT1C or CPT1B
   Evidence: PMID 15794660

75. Transport of 3-Hydroxyhexadecanoyl Carnitine into Extra Cellular Space
   3-Hydroxyhexadecanoylcarnitine [cytosol] -> 3-Hydroxyhexadecanoylcarnitine [extracellular]
   Evidence: PMID 19720082 Closed in the default model.

76. Production of 3-Hydroxyoctadecadienoylcarnitine
   L-carnitine + 3-Hydroxyoctadecadienoyl Coenzyme A <-> CoA + 3-Hydroxyoctadecadienoylcarnitine  (cytosol)
   Genes: CPT1A or CPT1C or CPT1B
   Evidence: PMID 15794660

77. Transport of 3-Hydroxyoctadecadienoyl Carnitine into Extra Cellular Space
   3-Hydroxyoctadecadienoylcarnitine [cytosol] -> 3-Hydroxyoctadecadienoylcarnitine [extracellular] Closed in the default model.

78. Production of 3-Hydroxyoctadecanoylcarnitine
   L-carnitine + (S)-3-Hydroxyoctadecanoyl Coenzyme A <-> CoA + 3-Hydroxyoctadecanoyl Carnitine  (cytosol)
   Genes: CPT1A or CPT1C or CPT1B
   Evidence: PMID 7977144

79. Transport of 3-Hydroxyoctadecanoyl Carnitine into Extra Cellular Space
   3-Hydroxyoctadecanoyl Carnitine [cytosol] -> 3-Hydroxyoctadecanoyl Carnitine [extracellular]
   Evidence: PMID 19720082 Closed in the default model.

80. Production of 3-Hydroxybytyryl Carnitinec
   L-carnitine + (R)-3-hydroxybutanoyl-CoA <-> CoA + 3-Hydroxy Butyryl Carnitine  (cytosol)
   Genes: CPT1A or CPT1C or CPT1B
   Evidence: PMID 17442642

81. Transport of 3-Hydroxy Butyryl Carnitine into Extra Cellular Space
   3-Hydroxy Butyryl Carnitine [cytosol] -> 3-Hydroxy Butyryl Carnitine [extracellular]
   Evidence: PMID 20157782, 17347912, 11489939 Closed in the default model.

82. Production of Isovalerylcarnitine
   L-carnitine + isovaleryl-CoA <-> CoA + Isovaleryl Carnitine  (cytosol)
   Genes: CPT1A or CPT1C or CPT1B
   Evidence: PMID 20807522, 20591710

83. Transport of Isovaleryl Carnitine into the Extra Cellular Space
   Isovaleryl Carnitine [cytosol] -> Isovaleryl Carnitine [extracellular]
   Evidence: PMID 19720082 Closed in the default model.

84. Production of Tiglylcarnitine
   L-carnitine + tiglyl-CoA <-> CoA + Tiglyl Carnitine  (cytosol)
   Genes: CPT1A or CPT1C or CPT1B
   Evidence: PMID 8930414, 14518824

85. Transport of Tiglyl Carnitine into the Extra Cellular Fluid
   Tiglyl Carnitine [cytosol] -> Tiglyl Carnitine [extracellular]
   Evidence: PMID 20157782 Closed in the default model.

86. Production of Hexanoylcarnitine
   hexanoyl-CoA + L-carnitine <-> CoA + Hexanoyl Carnitine  (cytosol)
   Genes: CPT1A or CPT1C or CPT1B
   Evidence: PMID 8214594, 8496747, 8491807

87. Transport of Hexanoyl Carnitine into the Extra Cellular Fluid
   Hexanoyl Carnitine [cytosol] -> Hexanoyl Carnitine [extracellular]
   Evidence: PMID 19720082 Closed in the default model.

88. Production of Adipoylcarnitine
   L-carnitine + Adipoyl Coenzyme A -> CoA + Adipoyl Carnitine  (cytosol)
   Genes: CPT1A or CPT1C or CPT1B Closed in the default model.

89. Transport of Adipoyl Carnitine into Cytosol
   Adipoyl Carnitine [peroxisome] <-> Adipoyl Carnitine [cytosol]
   Genes: SLC25A20
   Evidence: PMID 18264800

90. Transport of Adipoyl Carnitine into the Extra Cellular Fluid
   Adipoyl Carnitine [cytosol] -> Adipoyl Carnitine [extracellular]
   Evidence: PMID 19720082 Closed in the default model.

91. Production of Suberylcarnitine
   L-carnitine + Suberyl Coenzyme A -> CoA + Suberyl Carnitine  (cytosol)
   Genes: CPT1A or CPT1C or CPT1B Closed in the default model.

92. Transport of Suberyl Carnitine into the Extra Cellular Space
   Suberyl Carnitine [cytosol] -> Suberyl Carnitine [extracellular]
   Evidence: PMID 6959231 Closed in the default model.

93. Transport of Suberyl Carnitine into Cytosol
   Suberyl Carnitine [peroxisome] <-> Suberyl Carnitine [cytosol]
   Genes: SLC25A20
   Evidence: PMID 18264800

94. Formation of Dodecanedioyl Carnitine
   L-carnitine + Dodecanedioyl Coenzyme A -> CoA + Dodecanedioyl Carnitine  (cytosol)
   Genes: CPT1A or CPT1C or CPT1B
   Evidence: PMID 16146704 Closed in the default model.

95. Excretion of Dodecanedioyl Carnitine
   Dodecanedioyl Carnitine [cytosol] -> Dodecanedioyl Carnitine [extracellular]
   Evidence: PMID 16146704 Closed in the default model.

96. Transport of Dodecanedioyl Carnitine into Cytosol
   Dodecanedioyl Carnitine [peroxisome] <-> Dodecanedioyl Carnitine [cytosol]
   Genes: SLC25A20
   Evidence: PMID 18264800

97. Malonylcoa->Malonylcarnitine
   L-carnitine + malonyl-CoA <-> CoA + Malonyl Carnitine  (cytosol)
   Genes: CPT1A or CPT1C or CPT1B
   Evidence: PMID 12651823, 18192268

98. Transport of Malonyl Carnitine into Extra Cellular Space
   Malonyl Carnitine [cytosol] -> Malonyl Carnitine [extracellular]
   Evidence: PMID 19720082 Closed in the default model.

99. Succ->C4Dcc
   L-carnitine + succinyl-CoA <-> CoA + Succinyl Carnitine  (cytosol)
   Genes: CPT1A or CPT1C or CPT1B
   Evidence: PMID 15060085

100. Transport of Succinyl Carnitine into the Extra Cellular Space
   Succinyl Carnitine [cytosol] -> Succinyl Carnitine [extracellular]
   Evidence: PMID 9266369 Closed in the default model.

101. Production of Glutaryl Carnitine
   H+ + L-carnitine + glutaryl-CoA <-> CoA + Glutaryl Carnitine  (cytosol)
   Genes: CPT1A or CPT1C or CPT1B
   Evidence: PMID 16602100

102. Transport of Glutaryl Carnitine into the Extra Cellular Fluid
   Glutaryl Carnitine [cytosol] -> Glutaryl Carnitine [extracellular]
   Evidence: PMID 19720082 Closed in the default model.

103. (3-Hydroxyisovalerylcoa->3-Hydroxyisovalerylcarnitine)
   L-carnitine + 3-Hydroxyisovaleryl Coenzyme A <-> CoA + 3-Hydroxy-Isovaleryl Carnitine  (cytosol)
   Genes: CPT1A or CPT1C or CPT1B
   Evidence: PMID 8582058

104. Transport of 3-Hydroxy-Isovaleryl Carnitine into Extra Cellular Space
   3-Hydroxy-Isovaleryl Carnitine [cytosol] -> 3-Hydroxy-Isovaleryl Carnitine [extracellular]
   Evidence: PMID 19720082 Closed in the default model.

105. Transport of 11-Octadecenoyl Carnitine into the Mitochondrial Matrix
   L-carnitine + 11-Octadecenoyl Coenzyme A <-> CoA + 11-Octadecenoyl Carnitine  (cytosol)
   Genes: CPT1A or CPT1C or CPT1B

106. Transport of 11-Octadecenoyl Carnitine into the Mitochondrial Matrix
   11-Octadecenoyl Carnitine [cytosol] <-> 11-Octadecenoyl Carnitine [mitochondria]
   Genes: SLC25A20

107. Transport of 11-Octadecenoyl Carnitine into the Mitochondrial Matrix
   CoA + 11-Octadecenoyl Carnitine <-> L-carnitine + 11-Octadecenoyl Coenzyme A  (mitochondria)
   Genes: CPT2

108. Beta Oxidation Fatty Acid, EC 4.2.1.74
   5 CoA + 4 FAD + 5 H2O + 5 NAD+ + 11-Octadecenoyl Coenzyme A -> 5 acetyl-CoA + 4 FADH2 + 5 H+ + 5 NADH + octanoyl-CoA  (mitochondria)
   Genes: ACADM or ACADS

109. Fatty Acid Beta Oxidation (C18:1->C16:1), Mitochondrial
   CoA + FAD + H2O + NAD+ + 11-Octadecenoyl Coenzyme A -> acetyl-CoA + FADH2 + H+ + NADH + palmitoleoyl-CoA  (mitochondria)
   Genes: ACADVL and HADHA and HADHB
   Evidence: PMID 20195903, 20490924, 17143551

110. Beta Oxidation Fatty Acid, EC 4.2.1.74
   4 CoA + 3 FAD + 4 H2O + 4 NAD+ + palmitoleoyl-CoA -> 4 acetyl-CoA + 3 FADH2 + 4 H+ + 4 NADH + octanoyl-CoA  (mitochondria)
   Genes: ACADM or ACADS

111. Fatty Acid Beta Oxidation (C16:1->C14:1), Mitochondrial
   CoA + FAD + H2O + NAD+ + palmitoleoyl-CoA -> acetyl-CoA + FADH2 + H+ + NADH + 7-Tetradecenoyl Coenzyme A  (mitochondria)
   Genes: ACADVL and HADHA and HADHB
   Evidence: PMID 20195903, 20490924, 17143551

112. Fatty Acid Beta Oxidation (C14:1->C12:1), Mitochondrial
   CoA + FAD + H2O + NAD+ + 7-Tetradecenoyl Coenzyme A -> acetyl-CoA + FADH2 + H+ + NADH + 5-Dodecenoyl Coenzyme A  (mitochondria)
   Genes: ACADVL and HADHA and HADHB
   Evidence: PMID 20195903, 20490924, 17143551

113. Fatty Acid Beta Oxidation (C12:1->C10:1), Mitochondrial
   CoA + FAD + H2O + NAD+ + 5-Dodecenoyl Coenzyme A -> acetyl-CoA + FADH2 + H+ + NADH + trans-3-decenoyl-CoA  (mitochondria)
   Genes: ACADM and ECHS1 and HADH and ACAA2
   Evidence: PMID 20195903, 20490924, 17143551

114. Fatty Acid Beta Oxidation (C14:1->C14:1Oh), Mitochondrial
   FAD + H2O + 7-Tetradecenoyl Coenzyme A -> FADH2 + 3-Hydroxy Tetradecenoyl-7 Coenzyme A  (mitochondria)
   Genes: ACADVL and HADHA
   Evidence: PMID 21281499

115. Transport of 3-Hydroxytetradecenoyl Coenzyme A from Mitochondria into Cytosol
   3-Hydroxy Tetradecenoyl-7 Coenzyme A [mitochondria] <-> 3-Hydroxy Tetradecenoyl-7 Coenzyme A [cytosol]
   Genes: DBI
   Evidence: PMID 20511713, 11859412, 16908521, 8001684

116. Production of 3-Hydroxyhexadecenoylcoa
   FAD + H2O + palmitoleoyl-CoA -> FADH2 + 3-Hydroxyhexadecenoyl Coenzyme A  (mitochondria)
   Genes: ACADVL and HADHA
   Evidence: PMID 9510849, 10657369

117. Transport of 3-Hydroxyhexadecenoylcoa from Mitochondria into the Cytosol
   3-Hydroxyhexadecenoyl Coenzyme A [mitochondria] <-> 3-Hydroxyhexadecenoyl Coenzyme A [cytosol]
   Genes: DBI
   Evidence: PMID 20511713, 11859412, 16908521, 8001684

118. Beta Oxidation of Fatty Acid, EC 4.2.1.74
   5 CoA + 2 FAD + 5 H2O + linolenoyl-CoA + 5 NAD+ -> 5 acetyl-CoA + 2 FADH2 + 5 H+ + 5 NADH + octanoyl-CoA  (mitochondria)
   Genes: ACADM or ACADS

119. Fatty Acid Beta Oxidation (C18:3->C16:3), Mitochondrial
   CoA + FAD + H2O + linolenoyl-CoA + NAD+ -> acetyl-CoA + FADH2 + H+ + NADH + 7,10,13-Hexadecatrienoyl Coenzyme A  (mitochondria)
   Genes: ACADVL and HADHA and HADHB
   Evidence: PMID 20195903, 20490924, 17143551

120. Fatty Acid Beta Oxidation (C16:3->C14:3), Mitochondrial
   CoA + FAD + H2O + NAD+ + 7,10,13-Hexadecatrienoyl Coenzyme A -> acetyl-CoA + FADH2 + H+ + NADH + 5,8,11-Tetradecatrienoyl Coenzyme A  (mitochondria)
   Genes: ACADVL and HADHA and HADHB
   Evidence: PMID 20195903, 20490924, 17143551

121. Fatty Acid Beta Oxidation (C14:3->C12:3), Mitochondrial
   CoA + FAD + H2O + NAD+ + 5,8,11-Tetradecatrienoyl Coenzyme A -> acetyl-CoA + FADH2 + H+ + NADH + 3,6,9-Dodecatrienoyl Coenzyme A  (mitochondria)
   Genes: ACADVL and HADHA and HADHB
   Evidence: PMID 20195903, 20490924, 17143551

122. Isomerization (C12:3), Mitochondrial
   3,6,9-Dodecatrienoyl Coenzyme A -> 2,6,9-Dodecatrienoyl Coenzyme A  (mitochondria)
   Genes: ECI1
   Evidence: PMID 15351645

123. Fatty Acid Beta Oxidation (C12:3->C10:2), Mitochondrial
   CoA + H2O + NAD+ + 2,6,9-Dodecatrienoyl Coenzyme A -> acetyl-CoA + H+ + NADH + 4,7-Decadienoyl Coenzyme A  (mitochondria)
   Genes: ECHS1 and HADH and ACAA2
   Evidence: PMID 20195903, 20490924, 17143551

124. Fatty Acid Beta Oxidation (C10:2->C10:3), Mitochondrial
   FAD + 4,7-Decadienoyl Coenzyme A -> FADH2 + 2,4,7-Decatrienoyl Coenzyme A  (mitochondria)
   Genes: ACADM
   Evidence: PMID 15337167

125. Fatty Acid Beta Oxidation (C10:3->C10:2), Mitochondrial
   H+ + NADPH + 2,4,7-Decatrienoyl Coenzyme A -> NADP+ + 3,7-Decadienoyl Coenzyme A  (mitochondria)
   Genes: DECR1
   Evidence: PMID 7818482

126. Isomerization (C10:2), Mitochondrial
   3,7-Decadienoyl Coenzyme A -> 2,7-Decadienoyl Coenzyme A  (mitochondria)
   Genes: ECI1
   Evidence: PMID 15351645

127. Fatty Acid Beta Oxidation (C10:2->C8:1), Mitochondrial
   CoA + H2O + NAD+ + 2,7-Decadienoyl Coenzyme A -> acetyl-CoA + H+ + NADH + 5-Octenoyl Coenzyme A  (mitochondria)
   Genes: ECHS1 and HADH and ACAA2
   Evidence: PMID 20195903, 20490924, 17143551

128. Fatty Acid Beta Oxidation (C8:1->C6:1), Mitochondrial
   CoA + FAD + H2O + NAD+ + 5-Octenoyl Coenzyme A -> acetyl-CoA + FADH2 + H+ + NADH + 3-Hexenoyl Coenzyme A  (mitochondria)
   Genes: ACADM and ECHS1 and HADH and ACAA2
   Evidence: PMID 20195903, 20490924, 17143551

129. Isomerization (C6:1), Mitochondrial
   3-Hexenoyl Coenzyme A -> (2E)-hexenoyl-CoA  (mitochondria)
   Genes: ECI1
   Evidence: PMID 15351645

130. Hydrolysis of 7, 10, 13-Hexadecatrienoylcoa to 7, 10, 13-Hexadecatrienoic Acid, EC 3.1.2.2
   H2O + 7,10,13-Hexadecatrienoyl Coenzyme A -> CoA + H+ + (Z,Z,Z)-7,10,13-Hexadecatrienoic Acid  (mitochondria)
   Genes: ACOT7 or ACOT8 or ACOT13 or ACOT2
   Evidence: PMID 11755680

131. Beta Oxidation Fatty Acid, EC 4.2.1.74
   5 CoA + 4 FAD + 5 H2O + 5 NAD+ + oleoyl-CoA -> 5 acetyl-CoA + 4 FADH2 + 5 H+ + 5 NADH + octanoyl-CoA  (mitochondria)
   Genes: ACADM or ACADS

132. Fatty-Acid- Coenzyme A Ligase, EC 6.2.1.3
   ATP + CoA + Phytanate <-> AMP + phytanoyl-CoA + PPi  (cytosol)
   Genes: SLC27A2

133. Fatty-Acid- Coenzyme A Ligase (Butanoate), Mitochondrial, EC 6.2.1.2
   ATP + CoA + butyrate -> AMP + butyryl-CoA + PPi  (mitochondria)
   Genes: ACSM1
   Evidence: PMID 11470804, 3297476 Closed in the default model.

134. Beta Oxidation of Long Chain Fatty Acid (Odd Chain), EC 1.3.99.3
   7 CoA + 7 FAD + 7 H2O + heptadecanoyl-CoA + 7 NAD+ -> 7 acetyl-CoA + 7 FADH2 + 7 H+ + 7 NADH + propanoyl-CoA  (mitochondria)
   Genes: ACADM
   Evidence: PMID 2565344

135. Beta Oxidation of Fatty Acid, EC 4.2.1.74
   5 CoA + 3 FAD + 5 H2O + linoleoyl-CoA + 5 NAD+ -> 5 acetyl-CoA + 3 FADH2 + 5 H+ + 5 NADH + octanoyl-CoA  (mitochondria)
   Genes: ACADM or ACADS

136. Beta Oxidation of Fatty Acid, EC 4.2.1.74
   (6Z,9Z)-octadecadienoyl-CoA + 5 CoA + 3 FAD + 5 H2O + 5 NAD+ -> 5 acetyl-CoA + 3 FADH2 + 5 H+ + 5 NADH + octanoyl-CoA  (mitochondria)
   Genes: ACADM or ACADS

137. Beta Oxidation of Long Chain Fatty Acid, EC 4.2.1.74
   CoA + eicosanoyl-CoA + FAD + H2O + NAD+ -> acetyl-CoA + FADH2 + H+ + NADH + stearoyl-CoA  (mitochondria)
   Genes: ACADM or ACADS

138. Beta Oxidation of Long Chain Fatty Acid, EC 1.3.99.3
   CoA + FAD + H2O + NAD+ + stearoyl-CoA -> acetyl-CoA + FADH2 + H+ + NADH + palmitoyl-CoA  (mitochondria)
   Genes: ACADM or ACADS
   Evidence: PMID 2565344, 3035565

139. Beta Oxidation of Long Chain Fatty Acid, EC 1.3.99.3
   7 CoA + 7 FAD + 7 H2O + 7 NAD+ + palmitoyl-CoA -> 8 acetyl-CoA + 7 FADH2 + 7 H+ + 7 NADH  (mitochondria)
   Genes: ACADM or ACADS
   Evidence: PMID 2565344, 3035565

140. Beta Oxidation of Long Chain Fatty Acid, EC 4.2.1.74
   4 CoA + 4 FAD + 4 H2O + 4 NAD+ + palmitoyl-CoA -> 4 acetyl-CoA + 4 FADH2 + 4 H+ + 4 NADH + octanoyl-CoA  (mitochondria)
   Genes: ACADM or ACADS

141. Trans-Hexadec-2-Enoyl Coenzyme A Reductase, EC 1.3.1.38
   NADP+ + palmitoyl-CoA -> (2E)-hexadecenoyl-CoA + H+ + NADPH  (mitochondria)
   Genes: PECR or MECR
   Evidence: PMID 12654921 Closed in the default model.

142. Palmitoyl Coenzyme A:Oxygen 2-Oxidoreductase, EC 1.3.99.3
   palmitoyl-CoA + ubiquinone -> (2E)-hexadecenoyl-CoA + ubiquinol  (mitochondria)
   Genes: ACADVL or ACOX3 or ACADL or ACADM or ACOX1
   Evidence: PMID 17603022, 1774065, 3597357, 6240978, 7876265 Closed in the default model.

143. Fatty Acid Beta Oxidation (C16->C14), Mitochondrial
   CoA + FAD + H2O + NAD+ + palmitoyl-CoA -> acetyl-CoA + FADH2 + H+ + myristoyl-CoA + NADH  (mitochondria)
   Genes: ACADVL and HADHA and HADHB
   Evidence: PMID 20195903, 20490924, 17143551

144. Beta Oxidation of Long Chain Fatty Acid, EC 1.3.99.3
   6 CoA + 6 FAD + 6 H2O + myristoyl-CoA + 6 NAD+ -> 7 acetyl-CoA + 6 FADH2 + 6 H+ + 6 NADH  (mitochondria)
   Genes: ACADM or ACADS
   Evidence: PMID 2565344

145. Trans-Tetradec-2-Enoyl Coenzyme A Reductase, EC 1.3.1.38
   myristoyl-CoA + NADP+ -> (2E)-tetradecenoyl-CoA + H+ + NADPH  (mitochondria)
   Genes: PECR or MECR
   Evidence: PMID 12654921 Closed in the default model.

146. Acyl-CoA Oxidase, EC 1.3.3.6
   myristoyl-CoA + ubiquinone -> (2E)-tetradecenoyl-CoA + ubiquinol  (mitochondria)
   Genes: ACOX3 or ACOX1
   Evidence: PMID 17603022, 1774065, 3597357, 6240978, 7876265 Closed in the default model.

147. Fatty Acid Beta Oxidation (C14->C12), Mitochondrial
   CoA + FAD + H2O + myristoyl-CoA + NAD+ -> acetyl-CoA + FADH2 + H+ + lauroyl-CoA + NADH  (mitochondria)
   Genes: ACADVL and HADHA and HADHB
   Evidence: PMID 20195903, 20490924, 17143551

148. Trans-Dodec-2-Enoyl Coenzyme A Reductase, EC 1.3.1.38
   lauroyl-CoA + NADP+ -> (2E)-dodecenoyl-CoA + H+ + NADPH  (mitochondria)
   Genes: PECR or MECR
   Evidence: PMID 12654921 Closed in the default model.

149. Acyl-CoA Oxidase, EC 1.3.3.6
   lauroyl-CoA + ubiquinone -> (2E)-dodecenoyl-CoA + ubiquinol  (mitochondria)
   Genes: ACOX3 or ACOX1
   Evidence: PMID 17603022, 1774065, 3597357, 6240978, 7876265 Closed in the default model.

150. Fatty Acid Beta Oxidation (C12->C10), Mitochondrial
   CoA + FAD + H2O + lauroyl-CoA + NAD+ -> acetyl-CoA + decanoyl-CoA + FADH2 + H+ + NADH  (mitochondria)
   Genes: ACADM and ECHS1 and HADH and ACAA2
   Evidence: PMID 20195903, 20490924, 17143551

151. Trans-Dec-2-Enoyl Coenzyme A Reductase, EC 1.3.1.38
   decanoyl-CoA + NADP+ <-> (2E)-decenoyl-CoA + H+ + NADPH  (mitochondria)
   Genes: PECR or MECR
   Evidence: PMID 12654921

152. Fatty Acid Beta Oxidation (C10:1->C8), Mitochondrial
   (2E)-decenoyl-CoA + CoA + H2O + NAD+ -> acetyl-CoA + H+ + NADH + octanoyl-CoA  (mitochondria)
   Genes: ECHS1 and HADH and ACAA2
   Evidence: PMID 20195903, 20490924, 17143551 Closed in the default model.

153. Acyl-CoA Oxidase, EC 1.3.3.6
   decanoyl-CoA + ubiquinone -> (2E)-decenoyl-CoA + ubiquinol  (mitochondria)
   Genes: ACOX3 or ACOX1
   Evidence: PMID 17603022, 1774065, 3597357, 6240978, 7876265 Closed in the default model.

154. Fatty Acid Beta Oxidation (C10->Ohc10), Mitochondrial
   decanoyl-CoA + FAD + H2O -> (S)-hydroxydecanoyl-CoA + FADH2  (mitochondria)
   Genes: ACADM and ECHS1
   Evidence: PMID 1730577, 1912723, 7318031 Closed in the default model.

155. Transport of (S)-3-Hydroxydecanoyl Coenzyme A from Mitochondria into the Cytosol
   (S)-hydroxydecanoyl-CoA [mitochondria] <-> (S)-hydroxydecanoyl-CoA [cytosol]
   Genes: DBI
   Evidence: PMID 20511713, 11859412, 16908521, 8001684

156. Fatty Acid Beta Oxidation (C10->C8), Mitochondrial
   CoA + decanoyl-CoA + FAD + H2O + NAD+ -> acetyl-CoA + FADH2 + H+ + NADH + octanoyl-CoA  (mitochondria)
   Genes: ACADM and ECHS1 and HADH and ACAA2
   Evidence: PMID 20195903, 20490924, 17143551 Closed in the default model.

157. Fatty Acid Beta Oxidation (C12->Ohc12), Mitochondrial
   FAD + H2O + lauroyl-CoA -> (S)-3-hydroxydodecanoyl-CoA + FADH2  (mitochondria)
   Genes: ACADM and ECHS1
   Evidence: PMID 1730577 Closed in the default model.

158. Transport of (S)-3-Hydroxydodecanoyl Coenzyme A from Mitochondria into the Cytosol
   (S)-3-hydroxydodecanoyl-CoA [mitochondria] <-> (S)-3-hydroxydodecanoyl-CoA [cytosol]
   Genes: DBI
   Evidence: PMID 20511713, 11859412, 16908521, 8001684

159. Fatty Acid Beta Oxidation (C14->C14Oh), Mitochondrial
   FAD + H2O + myristoyl-CoA -> (S)-3-hydroxytetradecanoyl-CoA + FADH2  (mitochondria)
   Genes: ACADVL and HADHA
   Evidence: PMID 11427448

160. Transport of (S)-3-Hydroxytetradecanoyl Coenzyme A from Mitochondria into the Cytosol
   (S)-3-hydroxytetradecanoyl-CoA [mitochondria] <-> (S)-3-hydroxytetradecanoyl-CoA [cytosol]
   Genes: DBI
   Evidence: PMID 20511713, 11859412, 16908521, 8001684